Pyruvate metabolism in Limosilactobacillus reuteri MM4-1A
Subsystem of Lactobacillus_reuteri_MM4_1A_ (opencobra/cobratoolbox), a genome-scale metabolic model of Limosilactobacillus reuteri MM4-1A. It holds 11 reactions and 19 genes.

1. acetaldehyde dehydrogenase (acetylating) (ACALD), EC 1.2.1.10
   acetaldehyde + CoA + NAD+ <=> Acetyl-CoA + H+ + NADH  (cytosol)
   Genes: 548485.3.peg.1694

2. Acetyl-CoA:carbon-dioxide ligase (ADP-forming) (ACCOACL)
   Acetyl-CoA + Carboxybiotin-carboxyl-carrier protein => Holocarboxylase (biotin covalent bound to Lys residue of apoC) + Malonyl-CoA  (cytosol)
   Genes: 548485.3.peg.1320 and 548485.3.peg.1321

3. phosphotransacetylase (PTAr), EC 2.3.1.8
   Acetyl-CoA + phosphate <=> Acetyl phosphate + CoA  (cytosol)
   Genes: 548485.3.peg.576

4. acetate kinase (ACKr), EC 2.7.2.1, 2.7.2.15
   acetate + ATP <=> Acetyl phosphate + ADP  (cytosol)
   Genes: 548485.3.peg.107 or 548485.3.peg.558

5. alcohol dehydrogenase (glycerol) (ALCD19), EC 1.1.1.21, 1.1.1.72
   D-Glyceraldehyde + H+ + NADH <=> Glycerol + NAD+  (cytosol)
   Genes: 548485.3.peg.1694 or 548485.3.peg.673 or 548485.3.peg.730 or 548485.3.peg.769

6. D-Lactate dehydrogenase irreversible (D_LACD)
   2 Ferricytochrome c + (R)-lactate => 2 Ferrocytochrome C + 2 H+ + pyruvate  (cytosol)
   Genes: 548485.3.peg.1073 or 548485.3.peg.147 or 548485.3.peg.208 or 548485.3.peg.298

7. D-Lactate Dehydrogenase (LDH_D), EC 1.1.1.28
   (R)-lactate + NAD+ <=> H+ + NADH + pyruvate  (cytosol)
   Genes: 548485.3.peg.1073 or 548485.3.peg.147 or 548485.3.peg.208 or 548485.3.peg.298

8. D-lactate dehydrogenase (LDH_D2)
   (R)-lactate + Ubiquinone-8 => pyruvate + Ubiquinol-8  (cytosol)
   Genes: 548485.3.peg.1073 or 548485.3.peg.147 or 548485.3.peg.208 or 548485.3.peg.298

9. L-Lactate dehydrogenase, irreversible (L_LACD)
   2 Ferricytochrome c + (S)-lactate => 2 Ferrocytochrome C + 2 H+ + pyruvate  (cytosol)
   Genes: 548485.3.peg.1106 or 548485.3.peg.1249 or (548485.3.peg.1380 and 548485.3.peg.1595) or 548485.3.peg.384 or 548485.3.peg.869

10. L-Lactate dehydrogenase (ubiquinone) (L_LACD2), EC 1.1.2.3
   (S)-lactate + Ubiquinone-8 => pyruvate + Ubiquinol-8  (cytosol)
   Genes: 548485.3.peg.1106 or 548485.3.peg.1249 or (548485.3.peg.1380 and 548485.3.peg.1595) or 548485.3.peg.384 or 548485.3.peg.869

11. L-Lactate dehydrogenase (menaquinone) (L_LACD3), EC 1.1.2.3
   (S)-lactate + Menaquinone 8 => Menaquinol 8 + pyruvate  (cytosol)
   Genes: 548485.3.peg.1106 or 548485.3.peg.1249 or (548485.3.peg.1380 and 548485.3.peg.1595) or 548485.3.peg.384 or 548485.3.peg.869

Genes: 548485.3.peg.1694, 548485.3.peg.1320, 548485.3.peg.1321, 548485.3.peg.107, 548485.3.peg.558, 548485.3.peg.673, 548485.3.peg.730, 548485.3.peg.769, 548485.3.peg.1073, 548485.3.peg.147, 548485.3.peg.208, 548485.3.peg.298, 548485.3.peg.1106, 548485.3.peg.1249, 548485.3.peg.1380, 548485.3.peg.1595, 548485.3.peg.384, 548485.3.peg.869, 548485.3.peg.576